AGORA2 Mycobacterium abscessus 47J26: Pentose phosphate pathway
Organism: Mycobacterium abscessus 47J26
16 reactions and 15 genes.
Reactions are grouped by the subsystem they have in other AGORA2 strains.

1. Deoxyribokinase, EC 2.7.1.15
   ATP + 2-deoxy-D-ribose => 2-deoxy-D-ribose 5-phosphate(2-) + ADP + H+  (cytoplasm)
   Genes: MAB47J26_RS12470

2. 2-Deoxy-D-ribose-5-phosphate acetaldehyde-lyase, EC 4.1.2.4
   2-deoxy-D-ribose 5-phosphate(2-) <=> Acetaldehyde + Glyceraldehyde 3-phosphate  (cytoplasm)
   Genes: MAB47J26_RS08735

3. Transaldolase, EC 2.2.1.2
   Glyceraldehyde 3-phosphate + Sedoheptulose 7-phosphate <=> D-Erythrose 4-phosphate + D-Fructose 6-phosphate  (cytoplasm)
   Genes: 1087483.3.1167_41.peg

4. Sedoheptulose 1,7-bisphosphate D-glyceraldehyde-3-phosphate-lyase, EC 4.1.2.13
   Sedoheptulose 1,7-bisphosphate <=> Dihydroxyacetone phosphate + D-Erythrose 4-phosphate  (cytoplasm)
   Genes: MAB47J26_RS07800

5. Transketolase, EC 2.2.1.1
   D-Erythrose 4-phosphate + D-xylulose 5-phosphate(2-) <=> D-Fructose 6-phosphate + Glyceraldehyde 3-phosphate  (cytoplasm)
   Genes: 1087483.3.1168_42.peg

6. Transketolase, EC 2.2.1.1
   alpha-D-Ribose 5-phosphate + D-xylulose 5-phosphate(2-) <=> Glyceraldehyde 3-phosphate + Sedoheptulose 7-phosphate  (cytoplasm)
   Genes: 1087483.3.1168_42.peg

7. ATPSedoheptulose 7-phosphate 1-phosphotransferase, EC 2.7.1.11
   ATP + Sedoheptulose 7-phosphate => ADP + H+ + Sedoheptulose 1,7-bisphosphate  (cytoplasm)
   Genes: MAB47J26_RS20840

8. beta-D-Glucose-6-phosphateNADP+ 1-oxoreductase, EC 1.1.1.49
   beta-D-glucose 6-phosphate + NADP+ <=> 6-phospho-D-glucono-1,5-lactone + H+ + NADPH  (cytoplasm)
   Genes: 1087483.3.1166_46.peg

9. 6-Phosphogluconolactonase, EC 3.1.1.31
   6-phospho-D-glucono-1,5-lactone + H2O => 6-Phospho-D-gluconate + H+  (cytoplasm)
   Genes: 1087483.3.1164_31.peg

10. Phosphogluconate Dehydrogenase, EC 1.1.1.351, 1.1.1.44
   6-Phospho-D-gluconate + NADP+ => CO2 + NADPH + D-ribulose 5-phosphate(2-)  (cytoplasm)
   Genes: 1087483.3.1533_18.peg or 1087483.3.4396_18.peg

11. Ribulose 5-Phosphate 3-Epimerase, EC 5.1.3.1
   D-ribulose 5-phosphate(2-) <=> D-xylulose 5-phosphate(2-)  (cytoplasm)
   Genes: MAB47J26_RS18060

12. D-Xylulose 5-phosphate D-glyceraldehyde-3-phosphate-lyase, EC 4.1.2.22
   phosphate + D-xylulose 5-phosphate(2-) => Acetyl phosphate + Glyceraldehyde 3-phosphate + H2O  (cytoplasm)
   Genes: MAB47J26_RS16840 or MAB47J26_RS16540

13. glucose 6-phosphate dehydrogenase
   D-Glucose 6-phosphate + NADP+ => 6-phospho-D-glucono-1,5-lactone + H+ + NADPH  (cytoplasm)
   Genes: 1087483.3.1166_46.peg

14. gluconokinase, EC 2.7.1.12
   ATP + D-gluconate => 6-Phospho-D-gluconate + ADP + H+  (cytoplasm)
   Genes: MAB47J26_RS22225

15. Ribokinase, EC 2.7.1.15
   ATP + D-ribose => ADP + H+ + alpha-D-Ribose 5-phosphate  (cytoplasm)
   Genes: MAB47J26_RS12470

16. Phosphoribosylpyrophosphate Synthetase, EC 2.7.6.1
   ATP + alpha-D-Ribose 5-phosphate <=> AMP + H+ + 5-Phospho-alpha-D-ribose 1-diphosphate  (cytoplasm)
   Genes: MAB47J26_RS15120

Genes: MAB47J26_RS12470, MAB47J26_RS08735, MAB47J26_RS07800, 1087483.3.1166_46.peg, 1087483.3.1533_18.peg, 1087483.3.4396_18.peg, MAB47J26_RS22225, MAB47J26_RS20840, 1087483.3.1164_31.peg, MAB47J26_RS15120, MAB47J26_RS18060, 1087483.3.1167_41.peg, 1087483.3.1168_42.peg, MAB47J26_RS16840, MAB47J26_RS16540